1262924.0 (lanl/friendlyNets): Transport
Organism: Prevotella sp. CAG:279
73 reactions and 46 genes.
The model file names no subsystems; reactions are grouped by the subsystem or pathway that their identifiers have in BiGG, VMH, KEGG or MetaCyc, so a group may be only a fragment of its pathway.

reaction | equation | compartment | EC | gene rule | PMID
rxn05318_c0: ADNt2r | H+ [extracellular space] + Adenosine [extracellular space] <-> Adenosine [cytosol] + H+ [cytosol] | several | - | CDE39816.1 | -
rxn05561_c0: Transport of dicarboxylates, extracellular | Fumarate [extracellular space] + H+ [extracellular space] <-> Fumarate [cytosol] + H+ [cytosol] | several | 2.A.56.-.- | CDE41111.1 | -
rxn08734_c0: hydrogenase (ubiquinone-8: 2 protons) (periplasm) | H2 [cytosol] + Ubiquinone-8 [cytosol] + 2 H+ [cytosol] -> Ubiquinol-8 [cytosol] + 2 H+ [extracellular space] | several | 1.18.99.1 | CDE40525.1 | -
rxn05654_c0: Transport of succinate, extracellular | Succinate [extracellular space] + H+ [extracellular space] <-> Succinate [cytosol] + H+ [cytosol] | several | 2.A.56.-.- | CDE41111.1 | -
rxn10344_c0: Lead (Pb+2) ABC transporter | Pb [cytosol] + H2O [cytosol] + ATP [cytosol] -> Pb [extracellular space] + ADP [cytosol] + Phosphate [cytosol] + H+ [cytosol] | several | - | CDE41945.1 or CDE40938.1 | -
rxn08376_c0: deoxyuridine transport in via proton symport (periplasm) | Deoxyuridine [extracellular space] + H+ [extracellular space] <-> Deoxyuridine [cytosol] + H+ [cytosol] | several | - | CDE39816.1 | -
rxn11268_c0: phosphate ABC transporter permease protein | PPi [cytosol] + H+ [cytosol] -> PPi [extracellular space] + H+ [extracellular space] | several | - | CDE40476.1 | -
rxn05516_c0: Cadmium-translocating P-type ATPase | Cd2+ [cytosol] + H2O [cytosol] + ATP [cytosol] -> Cd2+ [extracellular space] + ADP [cytosol] + Phosphate [cytosol] + H+ [cytosol] | several | 3.6.3.3, 3.6.3.46, 3.A.3.-.- | CDE41945.1 or CDE40938.1 | -
rxn08192_c0: Cob(1)alamin transport via ABC system (periplasm) | Cbl [extracellular space] + H2O [cytosol] + ATP [cytosol] -> Cbl [cytosol] + ADP [cytosol] + Phosphate [cytosol] + H+ [cytosol] | several | 3.6.3.33 | CDE41205.1 or CDE41206.1 or CDE41204.1 or CDE40589.1 | -
rxn05316_c0: INSt2r | Inosine [extracellular space] + H+ [extracellular space] <-> H+ [cytosol] + Inosine [cytosol] | several | - | CDE39816.1 | -
rxn05198_c0: Transport of cytidine, extracellular | Cytidine [extracellular space] + H+ [extracellular space] <-> H+ [cytosol] + Cytidine [cytosol] | several | - | CDE39816.1 | -
rxn05578_c0: glycerol-3-phosphate transport in via proton symport | Glycerol-3-phosphate [extracellular space] + H+ [extracellular space] <-> H+ [cytosol] + Glycerol-3-phosphate [cytosol] | several | - | CDE41741.1 | -
rxn05200_c0: Transport of thymidine, extracellular | Thymidine [extracellular space] + H+ [extracellular space] <-> Thymidine [cytosol] + H+ [cytosol] | several | - | CDE39816.1 | -
rxn05526_c0: chromate transport out via proton antiport | chromate [cytosol] + H+ [extracellular space] <-> chromate [extracellular space] + H+ [cytosol] | several | 2.A.51.-.- | CDE40015.1 or CDE40012.1 | -
rxn05595_c0: potassium irreversible transport via proton symporter | K+ [extracellular space] + H+ [extracellular space] <-> K+ [cytosol] + H+ [cytosol] | several | 2.A.37.-.- | CDE41335.1 or CDE41334.1 | -
rxn05145_c0: phosphate-transporting ATPase | Phosphate [extracellular space] + H2O [cytosol] + ATP [cytosol] -> ADP [cytosol] + 2 Phosphate [cytosol] + H+ [cytosol] | several | 3.6.3.27, 3.A.1.7.-, 7.3.2.1 | CDE40434.1 or CDE40738.1 | -
rxn10113_c0: cytochrome oxidase bo3 (ubiquinol-8: 2.5 protons) | 0.5 O2 [cytosol] + 2.5 H+ [cytosol] + Ubiquinol-8 [cytosol] -> H2O [cytosol] + 2.5 H+ [extracellular space] + Ubiquinone-8 [cytosol] | several | - | (CDE40524.1 and CDE40525.1) or CDE41721.1 | -
rxn05317_c0: Transport of deoxyadenosine, extracellular | Deoxyadenosine [extracellular space] + H+ [extracellular space] <-> Deoxyadenosine [cytosol] + H+ [cytosol] | several | - | CDE39816.1 | -
rxn05150_c0: zinc transport via ABC system | Zn2+ [extracellular space] + H2O [cytosol] + ATP [cytosol] -> Zn2+ [cytosol] + ADP [cytosol] + Phosphate [cytosol] + H+ [cytosol] | several | 3.A.1.15.-, 7.2.2.s | CDE42041.1 or CDE42042.1 or CDE41560.1 | -
rxn05199_c0: Uridine permease | Uridine [extracellular space] + H+ [extracellular space] <-> H+ [cytosol] + Uridine [cytosol] | several | - | CDE39816.1 | -
rxn05205_c0: Transport of deoxycytidine, extracellular | Deoxycytidine [extracellular space] + H+ [extracellular space] <-> H+ [cytosol] + Deoxycytidine [cytosol] | several | - | CDE39816.1 | -
rxn05671_c0: D-xylose transport in via proton symport | Xylose [extracellular space] + H+ [extracellular space] <-> Xylose [cytosol] + H+ [cytosol] | several | - | CDE40067.1 | -
rxn08323_c0: deoxyguanosine transport in via proton symport (periplasm) | Deoxyguanosine [extracellular space] + H+ [extracellular space] <-> H+ [cytosol] + Deoxyguanosine [cytosol] | several | - | CDE39816.1 | -
rxn05202_c0: Xanthine ion-coupled transport | XAN [extracellular space] + H+ [extracellular space] <-> XAN [cytosol] + H+ [cytosol] | several | 2.A.40.-.- | CDE41568.1 | -
rxn10122_c0: NADH dehydrogenase (ubiquinone-8 & 3.5 protons) | NADH [cytosol] + 4.5 H+ [cytosol] + Ubiquinone-8 [cytosol] <-> NAD [cytosol] + 3.5 H+ [extracellular space] + Ubiquinol-8 [cytosol] | several | 1.6.5.3 | CDE40868.1 and CDE40854.1 and CDE40870.1 and CDE40867.1 and CDE40868.1 and CDE40869.1 and CDE40857.1 and CDE40856.1 and CDE40853.1 and CDE40858.1 and CDE40855.1 | -
rxn08343_c0: deoxyinosine transport in via proton symport (periplasm) | Deoxyinosine [extracellular space] + H+ [extracellular space] <-> Deoxyinosine [cytosol] + H+ [cytosol] | several | - | CDE39816.1 | -
rxn05566_c0: D-galactose transport in via proton symport | Galactose [extracellular space] + H+ [extracellular space] <-> Galactose [cytosol] + H+ [cytosol] | several | - | CDE40574.1 | -
rxn08475_c0: iron (II) transport via diffusion (extracellular to periplasm) | Fe2+ [cytosol] <-> Fe2+ [extracellular space] | several | - | CDE41536.1 | -
rxn05312_c0: Inorganic phosphate transporter | Phosphate [cytosol] + H+ [cytosol] -> Phosphate [extracellular space] + H+ [extracellular space] | several | 2.A.20.-.- | CDE40476.1 | -
rxn05209_c0: Proton sodium antiport | Na+ [extracellular space] + H+ [cytosol] <-> Na+ [cytosol] + H+ [extracellular space] | several | - | CDE41524.1 or CDE41429.1 or CDE41429.1 or CDE41613.1 | -
rxn05204_c0: Guanosine ion-coupled transport | Guanosine [extracellular space] + H+ [extracellular space] <-> H+ [cytosol] + Guanosine [cytosol] | several | - | CDE39816.1 | -
rxn08715_c0: Mercury (Hg+2) ABC transporter (periplasm) | Hg2+ [cytosol] + H2O [cytosol] + ATP [cytosol] -> Hg2+ [extracellular space] + ADP [cytosol] + Phosphate [cytosol] + H+ [cytosol] | several | - | CDE41945.1 or CDE40938.1 | -
rxn05603_c0: D-malate transport in via proton symport | D-Malate [extracellular space] + H+ [extracellular space] <-> D-Malate [cytosol] + H+ [cytosol] | several | - | CDE41111.1 | -
rxn05313_c0: phosphate transport in/out via three Na+ symporter | Phosphate [extracellular space] + 3 Na+ [extracellular space] <-> Phosphate [cytosol] + 3 Na+ [cytosol] | several | 2.A.58.-.- | CDE39716.1 | -
rxn08287_c0: cytochrome oxidase bd (menaquinol-8: 2 protons) (periplasm) | 0.5 O2 [cytosol] + 2 H+ [cytosol] + Menaquinol 8 [cytosol] -> H2O [cytosol] + 2 H+ [extracellular space] + Menaquinone 8 [cytosol] | several | - | CDE40525.1 or CDE41721.1 or CDE40524.1 | -
rxn05651_c0: sulfate transport in via proton symport | Sulfate [extracellular space] + H+ [extracellular space] <-> Sulfate [cytosol] + H+ [cytosol] | several | 2.A.53.-.- | CDE41581.1 | -
rxn05187_c0: Vitamin ABC transport | Vitamin B12 [extracellular space] + H2O [cytosol] + ATP [cytosol] -> Vitamin B12 [cytosol] + ADP [cytosol] + Phosphate [cytosol] + H+ [cytosol] | several | - | CDE41205.1 or CDE41206.1 or CDE41204.1 | -
rxn05206_c0: Potassium uptake | K+ [extracellular space] <-> K+ [cytosol] | several | 1.A.1.-.- | CDE40547.1 | -
rxn05305_c0: L-lysine transport out via proton antiport reversible | L-Lysine [cytosol] + H+ [extracellular space] <-> L-Lysine [extracellular space] + H+ [cytosol] | several | - | CDE40298.1 | -
rxn05491_c0: adenine transport in via proton symport | Adenine [extracellular space] + H+ [extracellular space] <-> H+ [cytosol] + Adenine [cytosol] | several | - | CDE39816.1 | -
rxn08070_c0: Adenosylcobalamin transport via ABC system (periplasm) | Calomide [extracellular space] + H2O [cytosol] + ATP [cytosol] -> ADP [cytosol] + Phosphate [cytosol] + H+ [cytosol] + Calomide [cytosol] | several | 3.6.3.33 | CDE41206.1 or CDE41205.1 or CDE41204.1 | -
rxn05319_c0: H2Ot5 | H2O [cytosol] -> H2O [extracellular space] | several | - | - | -
rxn08924_c0: Mg2+-importing ATPase | Mg [extracellular space] + H2O [cytosol] + ATP [cytosol] -> Mg [cytosol] + ADP [cytosol] + Phosphate [cytosol] + H+ [cytosol] | several | 3.6.3.2, 7.2.2.m | - | -
rxn05195_c0: ATP phosphohydrolase (ferric-ion-transporting) | fe3 [extracellular space] + H2O [cytosol] + ATP [cytosol] -> fe3 [cytosol] + ADP [cytosol] + Phosphate [cytosol] + H+ [cytosol] | several | 3.6.3.30, 7.2.2.e | - | -
rxn05468_c0: O2 transport via diffusion | O2 [extracellular space] <-> O2 [cytosol] | several | - | - | -
rxn05467_c0: CO2 transporter via diffusion | CO2 [extracellular space] <-> CO2 [cytosol] | several | - | - | -
rxn10832_c0: CoA transporter | CoA [extracellular space] -> CoA [cytosol] | several | - | - | -
rxn05514_c0: calcium transport in/out via proton antiporter | Ca2+ [extracellular space] + H+ [cytosol] -> Ca2+ [cytosol] + H+ [extracellular space] | several | 2.A.19.-.- | - | -
rxn05722_c0: Trimetaphosphate transport in via proton symport | H+ [extracellular space] + Thiamine phosphate [extracellular space] -> H+ [cytosol] + Thiamine phosphate [cytosol] | several | - | - | -
rxn08995_c0: NMN permease (periplasm) | Nicotinamide ribonucleotide [extracellular space] -> Nicotinamide ribonucleotide [cytosol] | several | - | - | -
rxn09689_c0: Transport of 7,8-diaminononanoate, extracellular | 7-8-Diaminononanoate [cytosol] + H+ [cytosol] -> H+ [extracellular space] + 7-8-Diaminononanoate [extracellular space] | several | - | - | -
rxn09696_c0: S-adenosylmethionine permease SAM3 | S-Adenosyl-L-methionine [extracellular space] + H+ [extracellular space] -> S-Adenosyl-L-methionine [cytosol] + H+ [cytosol] | several | - | - | -
rxn05175_c0: spermidine transport via ABC system | H2O [cytosol] + ATP [cytosol] + Spermidine [extracellular space] -> ADP [cytosol] + Phosphate [cytosol] + H+ [cytosol] + Spermidine [cytosol] | several | 3.6.3.31 | - | -
rxn05148_c0: Heme transport via ABC system | H2O [cytosol] + ATP [cytosol] + Heme [extracellular space] -> ADP [cytosol] + Phosphate [cytosol] + Heme [cytosol] + H+ [cytosol] | several | - | - | -
rxn05663_c0: L-tryptophan transport in via proton symport | L-Tryptophan [extracellular space] + H+ [extracellular space] -> L-Tryptophan [cytosol] + H+ [cytosol] | several | 2.A.3.1.- | - | -
rxn10163_c0: Tetradecanoate transport via proton symport | H+ [extracellular space] + Myristic acid [extracellular space] -> H+ [cytosol] + Myristic acid [cytosol] | several | - | - | -
rxn05618_c0: manganese transport in via proton symport | Mn2+ [extracellular space] + H+ [extracellular space] -> Mn2+ [cytosol] + H+ [cytosol] | several | 2.A.55.-.- | - | -
rxn08241_c0: cobalt (Co+2) transport via diffusion (extracellular to periplasm) | Co2+ [extracellular space] -> Co2+ [cytosol] | several | - | - | -
rxn09701_c0: Transport of 8-amino-7-oxononanoate, extracellular | H+ [extracellular space] + 8-Amino-7-oxononanoate [extracellular space] -> H+ [cytosol] + 8-Amino-7-oxononanoate [cytosol] | several | - | - | -
rxn08304_c0: M-diaminopimelic acid ABC transport (periplasm) | H2O [cytosol] + ATP [cytosol] + meso-2,6-Diaminopimelate [extracellular space] -> ADP [cytosol] + Phosphate [cytosol] + H+ [cytosol] + meso-2,6-Diaminopimelate [cytosol] | several | 7.4.2.- | - | -
rxn05255_c0: folate transport via proton simport | H+ [extracellular space] + Folate [extracellular space] -> H+ [cytosol] + Folate [cytosol] | several | - | - | -
rxn07917_c0: 1,2 diacylglycerol transport via flipping (periplasm to cytoplasm, n-C18:0) | 1,2-Diacyl-sn-glycerol dioctadecanoyl [extracellular space] -> 1,2-Diacyl-sn-glycerol dioctadecanoyl [cytosol] | several | - | - | -
rxn08676_c0: Reduced glutathione via ABC system (periplasm) | H2O [cytosol] + ATP [cytosol] + GSH [extracellular space] -> ADP [cytosol] + Phosphate [cytosol] + GSH [cytosol] + H+ [cytosol] | several | 7.4.2.i | - | -
rxn08921_c0: magnesium (Mg+2) transport in/out via proton antiport (periplasm) | 2 H+ [cytosol] + Mg [extracellular space] -> 2 H+ [extracellular space] + Mg [cytosol] | several | - | - | -
rxn29260_c0: TRANS-RXNBWI-115525 | H+ [cytosol] + fe3 [extracellular space] -> H+ [extracellular space] + fe3 [cytosol] | several | - | - | -
rxn10481_c0: Copper transport via ABC system | Cu2+ [extracellular space] + H2O [cytosol] + ATP [cytosol] -> Cu2+ [cytosol] + ADP [cytosol] + Phosphate [cytosol] + H+ [cytosol] | several | - | CDE41945.1 or CDE40938.1 | -
rxn05528_c0: Copper-transporting ATPase | H2O [cytosol] + ATP [cytosol] + Cu2+ [cytosol] -> ADP [cytosol] + Phosphate [cytosol] + Cu2+ [extracellular space] + H+ [cytosol] | several | 3.6.3.-, 3.6.3.4, 3.A.3.-.- | CDE41945.1 or CDE40938.1 | -
rxn05559_c0: formate transport in via proton symport | Formate [extracellular space] + H+ [extracellular space] <-> Formate [cytosol] + H+ [cytosol] | several | - | CDE41554.1 | -
rxn27362_c0: TRANS-RXN-213.ce | Oxalate [extracellular space] + Formate [cytosol] <-> Oxalate [cytosol] + Formate [extracellular space] | several | - | CDE40183.1 | -
rxn08234_c0: chloride (Cl-1) transport via diffusion (extracellular to periplasm) | Cl- [cytosol] <-> Cl- [extracellular space] | several | - | CDE40450.1 or CDE40450.1 | -
rxn08233_c0: Chloride/proton antiport | H+ [cytosol] + 2 Cl- [extracellular space] -> H+ [extracellular space] + 2 Cl- [cytosol] | several | - | - | -
rxn14424_c0: cytochrome-aa oxidase (2 protons translocated) | cytochrome-aa-red [cytosol] + 0.5 O2 [cytosol] + 4 H+ [cytosol] -> cytochrome-aa-ox [cytosol] + H2O [cytosol] + 2 H+ [extracellular space] | several | - | - | -
rxn14423_c0: cytochrome-aa reductase (menaquinol: 2 protons) | Menaquinol 8 [cytosol] + cytochrome-aa-ox [cytosol] -> 2 H+ [extracellular space] + Menaquinone 8 [cytosol] + cytochrome-aa-red [cytosol] | several | - | - | -